One subsystem of SRR9206305.asm1 (Gibbons-Lab/2021_microbiome_course_data), a genome-scale metabolic model of an organism or community that the file does not name: 24 reactions and 22 genes.
The model file names no subsystems; reactions are grouped by the subsystem or pathway that their identifiers have in BiGG, VMH, KEGG or MetaCyc, so a group may be only a fragment of its pathway.

- (R)-2,3-Dihydroxy-3-methylbutanoate -> 3-Methyl-2-oxobutanoate + H2O in the cytosol. Dihydroxy-acid dehydratase (2,3-dihydroxy-3-methylbutanoate) (EC 4.2.1.9), encoded by k141_116_36. Rhea 24809, 24810; KEGG R04441; MetaNetX MNXR97358.
- 3-Methyl-2-oxobutanoate + Acetyl-CoA + H2O -> 3-Carboxy-3-hydroxy-4-methylpentanoate + CoA + H+ in the cytosol. 2-isopropylmalate synthase (EC 2.3.3.13), encoded by k141_65_33 or k141_65_36. Rhea 21524, 21525; KEGG R01213; MetaNetX MNXR100879.
- 2-Isopropylmaleate + H2O <-> 3-Carboxy-3-hydroxy-4-methylpentanoate in the cytosol. 2-isopropylmalate hydratase (EC 4.2.1.33), encoded by k141_65_34 or k141_65_35 or (k141_65_34 and k141_65_35). Rhea 16293, 16294; KEGG R03968; MetaNetX MNXR100826.
- H2O + NAD+ + L-Valine <-> 3-Methyl-2-oxobutanoate + H+ + NADH + Ammonium in the cytosol. Valine dehydrogenase (EC 1.4.1.23, 1.4.1.9), encoded by k141_28_1. Rhea 30763, 30764; KEGG R01434; MetaNetX MNXR105183.
- 2-Oxoglutarate + L-Valine <-> 3-Methyl-2-oxobutanoate + L-Glutamate in the cytosol. Valine transaminase (EC 2.6.1.42, 2.6.1.6), encoded by k141_17_52 or k141_39_27. Rhea 24813, 24814; KEGG R01214; MetaNetX MNXR96230.
- 3-Methyl-2-oxobutanoate + L-Alanine <-> Pyruvate + L-Valine in the cytosol. Valine-pyruvate aminotransferase (EC 2.6.1.66), encoded by k141_130_23. Rhea 22912, 22913; KEGG R01215; MetaNetX MNXR105217.
- 2-Oxobutanoate + H+ + Pyruvate -> (S)-2-Aceto-2-hydroxybutanoate + CO2 in the cytosol. 2-aceto-2-hydroxybutanoate synthase (EC 2.2.1.6), encoded by k141_116_37 or k141_165_3 or k141_175_22 or k141_220_45 or (k141_116_37 and k141_165_3) or (k141_165_3 and k141_220_45). Rhea 27654, 27655; KEGG R08648; MetaNetX MNXR95260.
- (S)-2-Aceto-2-hydroxybutanoate + H+ + NADPH <-> (R)-2,3-Dihydroxy-3-methylpentanoate + NADP+ in the cytosol. Ketol-acid reductoisomerase (2-Acetolactate) (EC 1.1.1.86), encoded by k141_116_41. Rhea 13493, 13494; MetaNetX MNXR100902.
- (R)-2,3-Dihydroxy-3-methylpentanoate -> (S)-3-Methyl-2-oxopentanoate + H2O in the cytosol. Dihydroxy-acid dehydratase (2,3-dihydroxy-3-methylpentanoate) (EC 4.2.1.9), encoded by k141_116_36. Rhea 27694, 27695; KEGG R05070; MetaNetX MNXR97359.
- H2O + L-Isoleucine + NAD+ <-> (S)-3-Methyl-2-oxopentanoate + H+ + NADH + Ammonium in the cytosol. Valine dehydrogenase, encoded by k141_28_1.
- 2-Oxoglutarate + L-Isoleucine <-> (S)-3-Methyl-2-oxopentanoate + L-Glutamate in the cytosol. Isoleucine transaminase (EC 2.6.1.42), encoded by k141_17_52. Rhea 24801, 24802; KEGG R02199; MetaNetX MNXR96228.
- 2-Oxoglutarate + L-Leucine <-> 4-Methyl-2-oxopentanoate + L-Glutamate in the cytosol. Leucine transaminase (EC 2.6.1.42, 2.6.1.6, 2.6.1.67), encoded by k141_17_52. Rhea 18321, 18322; KEGG R01090; MetaNetX MNXR96229.
- 4-Methyl-2-oxopentanoate + L-Glutamate -> 2-Oxoglutarate + L-Leucine in the cytosol. Leucine transaminase (irreversible) (EC 2.6.1.42, 2.6.1.6, 2.6.1.67), encoded by k141_143_15. Rhea 18321, 18322; KEGG R01090; MetaNetX MNXR96229.
- H2O + L-Leucine + NAD+ <-> 4-Methyl-2-oxopentanoate + H+ + NADH + Ammonium in the cytosol. L leucine dehydrogenase (EC 1.4.1.9), encoded by k141_28_1. Rhea 12220, 12221; KEGG R01088; MetaNetX MNXR101096.
- H+ + 2 Pyruvate -> (S)-2-Acetolactate + CO2 in the cytosol. Acetolactate synthase (EC 2.2.1.6), encoded by k141_116_37 or k141_165_3 or k141_175_22 or k141_220_45 or (k141_116_37 and k141_165_3) or (k141_165_3 and k141_220_45). Rhea 25249, 25250; KEGG R00226; MetaNetX MNXR95271.
- (R)-2,3-Dihydroxy-3-methylbutanoate + NADP+ <-> (S)-2-Acetolactate + H+ + NADPH in the cytosol. Ketol-acid reductoisomerase (2,3-dihydroxy-3-methylbutanoate) (EC 1.1.1.383, 1.1.1.86), encoded by k141_116_41. Rhea 22068, 22069; KEGG R04439; MetaNetX MNXR97523.
- 2 methylbutyraldehyde + NADH <-> H+ + Isobutanol + NAD+ in the cytosol. IBHH, encoded by k141_248_68.
- 3-Carboxy-2-hydroxy-4-methylpentanoate + NAD+ -> 3-Carboxy-4-methyl-2-oxopentanoate + H+ + NADH in the cytosol. 3-isopropylmalate dehydrogenase (EC 1.1.1.85), encoded by k141_153_22 or k141_65_32. Rhea 10892, 10893; KEGG R04426; MetaNetX MNXR100878.
- 3-Carboxy-4-methyl-2-oxopentanoate + H+ -> 4-Methyl-2-oxopentanoate + CO2 in the cytosol. 2-Oxo-4-methyl-3-carboxypentanoate decarboxylation (EC 1.1.1.85), encoded by k141_153_22 or k141_65_32 (can also be spontaneous). Rhea 25078, 25079; KEGG R01652; MetaNetX MNXR102180.
- 3-Carboxy-2-hydroxy-4-methylpentanoate <-> 2-Isopropylmaleate + H2O in the cytosol. 3-isopropylmalate dehydratase (EC 4.2.1.33), encoded by k141_65_34 or k141_65_35 or (k141_65_34 and k141_65_35). Rhea 10676, 10677; KEGG R04001; MetaNetX MNXR100827.
- 3-Methylbutanoic acid + ATP + CoA -> AMP + Isovaleryl-CoA + Diphosphate in the cytosol. Isovaleryl CoA synthetase, encoded by k141_211_2.
- FAD + 2-methylbutanoyl-CoA -> Trans-2-Methylbut-2-enoyl-CoA + FADH2 + 4 H+ in the cytosol. MB2CFO, encoded by k141_220_31.
- L-Threonine -> 2-Oxobutanoate + Ammonium in the cytosol. L-threonine deaminase (EC 4.3.1.19), encoded by k141_116_37 or k141_163_3 or k141_249_67. Rhea 22108, 22109; KEGG R00996; MetaNetX MNXR104714.
- 2-Oxobutanoate + Hydroxy ethyl Thiamin diphosphate -> (S)-2-Aceto-2-hydroxybutanoate + Thiamine diphosphate in the cytosol. Isoleucine biosynthesi step i, encoded by k141_116_37. MetaNetX MNXR105294.

Subsystem: Valine, leucine, and isoleucine metabolism